Achromobacter xylosoxidans GCA_001298795.1 (cristalzucsd/Achromobacter_xylosoxidans), a genome-scale metabolic model of Achromobacter xylosoxidans: subsystems with one or two reactions
The model file names no subsystems; reactions are grouped by the subsystem or pathway that their identifiers have in BiGG, VMH, KEGG or MetaCyc, so a group may be only a fragment of its pathway.

- H2O + CO2 ⇌ H+ + Bicarbonate in the cytoplasm. HCO3 equilibration reaction (EC 4.2.1.1), encoded by G_CUI42572__46__1 [CUI42572.1] or G_CUJ55274__46__1 [CUJ55274.1].
Subsystem: Butanoate metabolism

- O2 + 2 H2O + Urate → Hydrogen peroxide + CO2 + Allantoin in the cytoplasm. Uricase (EC 1.7.3.3), encoded by G_CUJ26918__46__1 [CUJ26918.1].
Subsystem: Nucleotides and nucleic acids

- Nicotinamide adenine dinucleotide + H2O + Betaine aldehyde → 2 H+ + Glycine betaine + Nicotinamide adenine dinucleotide - reduced in the cytoplasm. Betaine-aldehyde dehydrogenase (EC 1.2.1.8), encoded by G_CUJ73309__46__1 [CUJ73309.1].
Subsystem: Glycine, serine and threonine metabolism

- Nicotinamide adenine dinucleotide phosphate + H2O + Betaine aldehyde → 2 H+ + Glycine betaine + Nicotinamide adenine dinucleotide phosphate - reduced in the cytoplasm. Betaine-aldehyde dehydrogenase (EC 1.2.1.8), encoded by G_CUJ73309__46__1 [CUJ73309.1].
Subsystem: Alternate Carbon and Nitrogen source, Amines and Polyamines Metabolism

- Hydrogen cyanide + Thiosulfate → Thiocyanate + H+ + Sulfite in the cytoplasm. Cyanide sulfurtransferase (EC 2.8.1.1), encoded by G_CUJ77080__46__1 [CUJ77080.1] or G_CUI40941__46__1 [CUI40941.1].
Subsystem: Sulfite metabolism

- 2 H+ + 2 Superoxide anion → O2 + Hydrogen peroxide in the cytoplasm. Superoxide dismutase (EC 1.15.1.1), encoded by G_CUJ75061__46__1 [CUJ75061.1] or G_CUJ75061__46__1 [CUJ75061.1] or G_CUI56876__46__1 [CUI56876.1] or G_CUI86721__46__1 [CUI86721.1].
- 2 Hydrogen peroxide → O2 + 2 H2O in the cytoplasm. Catalase (EC 1.11.1.21, 1.11.1.6), encoded by G_CUI62792__46__1 [CUI62792.1] or G_CUJ76661__46__1 [CUJ76661.1] or G_CUJ76661__46__1 [CUJ76661.1].
Subsystem: ROS Detoxification

- Nicotinamide adenine dinucleotide + Choline → H+ + Betaine aldehyde + Nicotinamide adenine dinucleotide - reduced in the cytoplasm. Choline dehydrogenase (EC 1.1.1.1), encoded by G_CUI33827__46__1 [CUI33827.1] or G_CUJ15983__46__1 [CUJ15983.1] or G_CUJ76578__46__1 [CUJ76578.1].
Subsystem: Other Amino Acid Metabolism

- S-Adenosyl-L-methionine + Trans-Aconitate → S-Adenosyl-L-homocysteine + E-3-carboxy-2-pentenedioate 6-methyl ester in the cytoplasm. Trans-aconitate methyltransferase (EC 2.1.1.144), encoded by G_CUI90239__46__1 [CUI90239.1].
- Trans-Aconitate ⇌ Cis-Aconitate in the cytoplasm. Aconitate isomerase (spontaneous) (EC 5.3.3.7), spontaneous (no gene).
Subsystem: Alternate Carbon

- ATP + H2O → H+ + ADP + Phosphate in the cytoplasm. ATP maintenance requirement (EC 3.6.1.5, 3.6.3.34, 3.6.3.20, 3.6.3.53, 3.6.3.8, 3.6.3.32, 3.6.4.12, 3.6.3.48, 3.6.3.40, 3.6.3.9, 3.6.3.23, 3.6.3.22, 3.6.3.54, 3.6.3.1, 3.6.1.8, 3.6.3.29, 3.6.3.17, 3.6.3.50, 3.6.3.39, 3.6.3.19, 3.6.3.4, 3.6.3.35, 3.6.3.16, 3.6.4.4, 3.6.3.37, 3.6.4.8, 3.6.3.31, 3.6.3.6, 3.6.4.5, 3.6.3.52, 3.6.3.2, 3.6.3.14, 3.6.3.51, 3.6.3.25, 3.6.3.38, 3.6.3.33, 3.6.3.43, 3.6.4.10, 3.6.4.13, 3.6.3.3, 3.6.3.10, 3.6.3.24, 3.6.3.44, 3.6.3.15, 3.6.3.5, 3.6.1.3, 3.6.1.15, 3.6.4.2, 3.6.4.3, 3.6.3.42, 3.6.3.11, 3.6.3.28, 3.6.3.30, 3.6.4.1, 3.6.4.11, 3.6.3.47, 3.6.4.6, 3.6.3.36, 3.6.3.21, 3.6.3.12, 3.6.3.18, 3.6.3.26, 3.6.3.27, 3.6.3.7, 3.6.4.9, 3.6.4.7, 3.6.3.46, 3.6.3.41, 3.6.3.49), no gene assigned.
- ATP + H2O → H+ + ADP + Phosphate in the cytoplasm. Nucleoside-triphosphatase (ATP) (EC 3.6.1.5, 3.6.3.34, 3.6.3.20, 3.6.3.53, 3.6.3.8, 3.6.3.32, 3.6.4.12, 3.6.3.48, 3.6.3.40, 3.6.3.9, 3.6.3.23, 3.6.3.22, 3.6.3.54, 3.6.3.1, 3.6.1.8, 3.6.3.29, 3.6.3.17, 3.6.3.50, 3.6.3.39, 3.6.3.19, 3.6.3.4, 3.6.3.35, 3.6.3.16, 3.6.4.4, 3.6.3.37, 3.6.4.8, 3.6.3.31, 3.6.3.6, 3.6.4.5, 3.6.3.52, 3.6.3.2, 3.6.3.14, 3.6.3.51, 3.6.3.25, 3.6.3.38, 3.6.3.33, 3.6.3.43, 3.6.4.10, 3.6.4.13, 3.6.3.3, 3.6.3.10, 3.6.3.24, 3.6.3.44, 3.6.3.15, 3.6.3.5, 3.6.1.3, 3.6.1.15, 3.6.4.2, 3.6.4.3, 3.6.3.42, 3.6.3.11, 3.6.3.28, 3.6.3.30, 3.6.4.1, 3.6.4.11, 3.6.3.47, 3.6.4.6, 3.6.3.36, 3.6.3.21, 3.6.3.12, 3.6.3.18, 3.6.3.26, 3.6.3.27, 3.6.3.7, 3.6.4.9, 3.6.4.7, 3.6.3.46, 3.6.3.41, 3.6.3.49), encoded by G_CUJ29244__46__1 [CUJ29244.1] or G_CUJ48340__46__1 [CUJ48340.1].
Subsystem: Biomass and maintenance functions

- ATP + H2O + Selenide → Phosphate + AMP + Selenophosphate in the cytoplasm. Selenophosphate synthase (EC 2.7.9.3), encoded by G_CUJ05860__46__1 [CUJ05860.1].
Subsystem: Selenoamino acid metabolism

- Hydrogen peroxide + Reduced thioredoxin → Oxidized thioredoxin + 2 H2O in the cytoplasm. Hydrogen peroxide reductase (thioredoxin) (EC 1.11.1.15, 1.11.1.16), encoded by (G_CUJ23444__46__1 [CUJ23444.1] and G_CUJ23467__46__1 [CUJ23467.1]) or G_CUJ54251__46__1 [CUJ54251.1] or G_CUI28059__46__1 [CUI28059.1] or G_CUI30461__46__1 [CUI30461.1] or G_CUI56088__46__1 [CUI56088.1] or G_CUI29954__46__1 [CUI29954.1].
Subsystem: Cofactor and Prosthetic Group Metabolism

- 2 Flavodoxin semi oxidized + Nicotinamide adenine dinucleotide phosphate - reduced → 2 Flavodoxin reduced + H+ + Nicotinamide adenine dinucleotide phosphate in the cytoplasm. Flavodoxin reductase (NADPH), encoded by G_CUJ24194__46__1 [CUJ24194.1].
Subsystem: Iron uptake and metabolism

- 3-Oxoadipyl-CoA + Coenzyme A → Acetyl-CoA + Succinyl-CoA in the cytoplasm. 3-oxoadipyl-CoA thiolase (EC 2.3.1.16, 2.3.1.174), encoded by G_CUI99990__46__1 [CUI99990.1] or G_CUJ33709__46__1 [CUJ33709.1] or G_CUJ74971__46__1 [CUJ74971.1] or G_CUI60806__46__1 [CUI60806.1] or G_CUI60950__46__1 [CUI60950.1] or G_CUI67997__46__1 [CUI67997.1] or G_CUI68112__46__1 [CUI68112.1] or G_CUJ45402__46__1 [CUJ45402.1] or G_CUI56802__46__1 [CUI56802.1].
Subsystem: Benzoate degradation

- 2 Reduced glutathione + Hydrogen peroxide → 2 H2O + Oxidized glutathione in the cytoplasm. Glutathione peridoxase (EC 1.11.1.9), encoded by G_CUI28059__46__1 [CUI28059.1].
Subsystem: Glutathione metabolism

- Hydroxymethylglutaryl CoA → Acetyl-CoA + Acetoacetate in the cytoplasm. Hydroxymethylglutaryl-CoA lyase (EC 4.1.3.4), encoded by G_CUJ57133__46__1 [CUJ57133.1].
Subsystem: Terpenoid backbone biosynthesis

- H2O + FMN → Phosphate + Riboflavin in the cytoplasm. Acid phosphatase (FMN) (EC 3.1.3.102, 3.1.3.2), encoded by G_CUI68799__46__1 [CUI68799.1].
Subsystem: Riboflavin metabolism